AGORA2 Peptoniphilus coxii DNF00729: Glycerophospholipid metabolism
Organism: Peptoniphilus coxii DNF00729
144 reactions and 13 genes.
Reactions are grouped by the subsystem they have in other AGORA2 strains.

1. 14-methyl-hexa-decanoyl-ACP[acyl-carrier-protein] transferase, EC 2.3.1.180
   14-methyl-hexa-decanoyl-ACP + CoA ⇌ acyl carrier protein + fa12coa,Anteiso-C17:0 CoA Anteisoheptadecanoyl-CoA  (cytoplasm)

2. 2-methylbutanoyl-CoA[acyl-carrier-protein] transferase, EC 2.3.1.180
   2-methylbutanoyl-CoA(4-) + acyl carrier protein ⇌ 2-methylbutanoyl-ACP,2-methylbutyryl-ACP + CoA  (cytoplasm)

3. 15-methyl-hexa-decanoyl-ACP[acyl-carrier-protein] transferase, EC 2.3.1.180
   15-methyl-hexa-decanoyl-ACP + CoA ⇌ acyl carrier protein + fa11coa, Iso-C17:0 CoA Isoheptadecanoyl-CoA  (cytoplasm)

4. 3-methylbutanoyl-CoA[acyl-carrier-protein] transferase, EC 2.3.1.180
   acyl carrier protein + Isovaleryl-CoA ⇌ 3-methylbutanoyl-ACP,isovaleryl-ACP + CoA  (cytoplasm)

5. isoheptadecanoyl-1-acylglycerol-3-phosphate O-acyltransferase, EC 2.3.1.51
   1-isoheptadecanoyl-sn-glycerol 3-phosphate (15-methyl-hexadecanoyl, iso-C17) + fa11coa, Iso-C17:0 CoA Isoheptadecanoyl-CoA → CoA + 1,2-diisoheptadecanoyl-sn-glycerol 3-phosphate (15-methyl-hexadecanoyl, iso-C17)  (cytoplasm)
   Genes: HMPREF1863_RS07585

6. isoheptadecanoyl-phosphatidate cytidylyltransferase, EC 2.7.7.41
   CTP + H+ + 1,2-diisoheptadecanoyl-sn-glycerol 3-phosphate (15-methyl-hexadecanoyl, iso-C17) → CDP-1,2-diisoheptadecanoylglycerol (15-methyl-hexadecanoyl, iso-C17) + Diphosphate  (cytoplasm)
   Genes: HMPREF1863_RS07345

7. isoheptadecanoyl-CDPdiacylglycerolsn-glycerol-3-phosphate 3-phosphatidyltransferase, EC 2.7.8.5
   CDP-1,2-diisoheptadecanoylglycerol (15-methyl-hexadecanoyl, iso-C17) + Glycerol 3-phosphate → CMP + H+ + Phosphatidylglycerophosphate (15-methyl-hexadecanoyl, iso-C17)  (cytoplasm)
   Genes: HMPREF1863_RS07260

8. isoheptadecanoyl-Phosphatidylglycerophosphate phosphohydrolase, EC 3.1.3.27
   H2O + Phosphatidylglycerophosphate (15-methyl-hexadecanoyl, iso-C17) → Phosphatidylglycerol (15-methyl-hexadecanoyl, iso-C17) + phosphate  (cytoplasm)

9. isoheptadecanoyl-cardiolipin synthase, EC 2.7.8.-
   2 Phosphatidylglycerol (15-methyl-hexadecanoyl, iso-C17) ⇌ cardiolipin (15-methyl-hexadecanoyl, iso-C17) + Glycerol  (cytoplasm)
   Genes: HMPREF1863_RS08315

10. myristoyl-cardiolipin synthase, EC 2.7.8.-
   2 Phosphatidylglycerol (ditetradecanoyl, n-C14:0) ⇌ cardiolipin (tetratetradecanoyl, n-C14:0) + Glycerol  (cytoplasm)
   Genes: HMPREF1863_RS08315

11. palmitoyl-cardiolipin synthase, EC 2.7.8.-
   2 Phosphatidylglycerol (dihexadecanoyl, n-C16:0) ⇌ cardiolipin (tetrahexadecanoyl, n-C16:0) + Glycerol  (cytoplasm)
   Genes: HMPREF1863_RS08315

12. stearoyl-cardiolipin synthase, EC 2.7.8.-
   2 Phosphatidylglycerol (dioctadecanoyl, n-C18:0) ⇌ cardiolipin (tetraoctadecanoyl, n-C18:0) + Glycerol  (cytoplasm)
   Genes: HMPREF1863_RS08315

13. anteisopentadecanoyl-cardiolipin synthase, EC 2.7.8.-
   2 Phosphatidylglycerol (12-methyl-tetradecanoyl, anteiso-C15) ⇌ cardiolipin (12-methyl-tetradecanoyl, anteiso-C15) + Glycerol  (cytoplasm)
   Genes: HMPREF1863_RS08315

14. anteisoheptadecanoyl-cardiolipin synthase, EC 2.7.8.-
   2 Phosphatidylglycerol (14-methyl-hexadecanoyl, anteiso-C17) ⇌ cardiolipin (14-methyl-hexadecanoyl, anteiso-C17) + Glycerol  (cytoplasm)
   Genes: HMPREF1863_RS08315

15. isotetradecanoyl-cardiolipin synthase, EC 2.7.8.-
   2 Phosphatidylglycerol (12-methyltridecanoyl, iso-C14) ⇌ cardiolipin (12-methyl-tridecanoyl, iso-C14) + Glycerol  (cytoplasm)
   Genes: HMPREF1863_RS08315

16. isopentadecanoyl-cardiolipin synthase, EC 2.7.8.-
   2 Phosphatidylglycerol (13-methyltetradecanoyl, iso-C15) ⇌ cardiolipin (13-methyl-tetradecanoyl, iso-C15) + Glycerol  (cytoplasm)
   Genes: HMPREF1863_RS08315

17. isohexadecanoyl-cardiolipin synthase, EC 2.7.8.-
   2 Phosphatidylglycerol (14-methylpentadecanoyl, iso-C16) ⇌ cardiolipin (14-methyl-pentadecanoyl, iso-C16) + Glycerol  (cytoplasm)
   Genes: HMPREF1863_RS08315

18. Glycerol dehydrogenase, EC 1.1.1.6
   Glycerol + NAD+ → glycerone + H+ + NADH  (cytoplasm)
   Genes: HMPREF1863_RS01565 or HMPREF1863_RS02190

19. Glycerol Kinase, EC 2.7.1.30
   ATP + Glycerol → ADP + Glycerol 3-phosphate + H+  (cytoplasm)
   Genes: HMPREF1863_RS01190

20. glycerol-3-phosphate acyltransferase (C12:0), EC 2.3.1.15
   Dodecanoyl-ACP (n-C12:0ACP) + Glycerol 3-phosphate → 1-acyl-sn-glycerol 3-phosphate(2-) + acyl carrier protein  (cytoplasm)
   Genes: HMPREF1863_RS07780 and HMPREF1863_RS06915

21. 1-tetradecanoyl-sn-glycerol 3-phosphate O-acyltransferase (n-C12:0), EC 2.3.1.51
   1-acyl-sn-glycerol 3-phosphate(2-) + Dodecanoyl-ACP (n-C12:0ACP) → acyl carrier protein + 1,2-didodecanoyl-sn-glycerol 3-phosphate  (cytoplasm)
   Genes: HMPREF1863_RS07585

22. CDP-diacylglycerol synthetase (n-C12:0), EC 2.7.7.41
   CTP + H+ + 1,2-didodecanoyl-sn-glycerol 3-phosphate → CDP-1,2-didodecanoylglycerol + Diphosphate  (cytoplasm)
   Genes: HMPREF1863_RS07345

23. Phosphatidylglycerol synthase (n-C12:0), EC 2.7.8.5
   CDP-1,2-didodecanoylglycerol + Glycerol 3-phosphate → CMP + H+ + Phosphatidylglycerophosphate (didodecanoyl, n-C12:0)  (cytoplasm)
   Genes: HMPREF1863_RS07260

24. Lysophospholipase L1 (2-acylglycerophosphotidate, n-C12:0), EC 3.1.1.5
   1-acyl-sn-glycerol 3-phosphate(2-) + H2O → laurate + Glycerol 3-phosphate + H+  (cytoplasm)
   Genes: HMPREF1863_RS05345

25. glycerol-3-phosphate acyltransferase (C14:0), EC 2.3.1.15
   Glycerol 3-phosphate + Myristoyl-ACP (n-C14:0ACP) → 1-tetradecanoyl-sn-glycerol 3-phosphate + acyl carrier protein  (cytoplasm)
   Genes: HMPREF1863_RS07780 and HMPREF1863_RS06915

26. myristoyl-1-acylglycerol-3-phosphate O-acyltransferase, EC 2.3.1.51
   1-tetradecanoyl-sn-glycerol 3-phosphate + Tetradecanoyl-CoA (n-C14:0CoA) → CoA + 1,2-ditetradecanoyl-sn-glycerol 3-phosphate  (cytoplasm)
   Genes: HMPREF1863_RS07585

27. CDP-diacylglycerol synthetase (n-C14:0), EC 2.7.7.41
   CTP + H+ + 1,2-ditetradecanoyl-sn-glycerol 3-phosphate → CDP-1,2-ditetradecanoylglycerol + Diphosphate  (cytoplasm)
   Genes: HMPREF1863_RS07345

28. Phosphatidylglycerol synthase (n-C14:0), EC 2.7.8.5
   CDP-1,2-ditetradecanoylglycerol + Glycerol 3-phosphate → CMP + H+ + Phosphatidylglycerophosphate (ditetradecanoyl, n-C14:0)  (cytoplasm)
   Genes: HMPREF1863_RS07260

29. 1-tetradecanoyl-sn-glycerol 3-phosphate O-acyltransferase (n-C14:0), EC 2.3.1.51
   1-tetradecanoyl-sn-glycerol 3-phosphate + Myristoyl-ACP (n-C14:0ACP) → acyl carrier protein + 1,2-ditetradecanoyl-sn-glycerol 3-phosphate  (cytoplasm)
   Genes: HMPREF1863_RS07585

30. Lysophospholipase L1 (2-acylglycerophosphotidate, n-C14:0), EC 3.1.1.5
   1-tetradecanoyl-sn-glycerol 3-phosphate + H2O → Glycerol 3-phosphate + H+ + tetradecanoate (n-C14:0)  (cytoplasm)
   Genes: HMPREF1863_RS05345

31. glycerol-3-phosphate acyltransferase (C14:1), EC 2.3.1.15
   Glycerol 3-phosphate + cis-tetradec-7-enoyl-[acyl-carrier protein] (n-C14:1) → 1-tetradec-7-enoyl-sn-glycerol 3-phosphate + acyl carrier protein  (cytoplasm)
   Genes: HMPREF1863_RS06915 and HMPREF1863_RS07780

32. 1-tetradec-7-enoyl-sn-glycerol 3-phosphate O-acyltransferase (n-C14:1), EC 2.3.1.51
   1-tetradec-7-enoyl-sn-glycerol 3-phosphate + cis-tetradec-7-enoyl-[acyl-carrier protein] (n-C14:1) → acyl carrier protein + 1,2-ditetradec-7-enoyl-sn-glycerol 3-phosphate  (cytoplasm)
   Genes: HMPREF1863_RS07585

33. CDP-diacylglycerol synthetase (n-C14:1), EC 2.7.7.41
   CTP + H+ + 1,2-ditetradec-7-enoyl-sn-glycerol 3-phosphate → CDP-1,2-ditetradec-7-enoylglycerol + Diphosphate  (cytoplasm)
   Genes: HMPREF1863_RS07345

34. Phosphatidylglycerol synthase (n-C14:1), EC 2.7.8.5
   CDP-1,2-ditetradec-7-enoylglycerol + Glycerol 3-phosphate → CMP + H+ + Phosphatidylglycerophosphate (ditetradec-7-enoyl, n-C14:1)  (cytoplasm)
   Genes: HMPREF1863_RS07260

35. Lysophospholipase L1 (2-acylglycerophosphotidate, n-C14:1), EC 3.1.1.5
   1-tetradec-7-enoyl-sn-glycerol 3-phosphate + H2O → Glycerol 3-phosphate + H+ + tetradecenoate (n-C14:1)  (cytoplasm)
   Genes: HMPREF1863_RS05345

36. glycerol-3-phosphate acyltransferase (C16:0), EC 2.3.1.15
   Glycerol 3-phosphate + Palmitoyl-ACP (n-C16:0ACP) → 1-hexadecanoyl-sn-glycerol 3-phosphate + acyl carrier protein  (cytoplasm)
   Genes: HMPREF1863_RS06915 and HMPREF1863_RS07780

37. palmitoyl-1-acylglycerol-3-phosphate O-acyltransferase, EC 2.3.1.51
   1-hexadecanoyl-sn-glycerol 3-phosphate + Palmitoyl-CoA (n-C16:0CoA) → CoA + 1,2-dihexadecanoyl-sn-glycerol 3-phosphate  (cytoplasm)
   Genes: HMPREF1863_RS07585

38. CDP-diacylglycerol synthetase (n-C16:0), EC 2.7.7.41
   CTP + H+ + 1,2-dihexadecanoyl-sn-glycerol 3-phosphate → CDP-1,2-dihexadecanoylglycerol + Diphosphate  (cytoplasm)
   Genes: HMPREF1863_RS07345

39. Phosphatidylglycerol synthase (n-C16:0), EC 2.7.8.5
   CDP-1,2-dihexadecanoylglycerol + Glycerol 3-phosphate → CMP + H+ + Phosphatidylglycerophosphate (dihexadecanoyl, n-C16:0)  (cytoplasm)
   Genes: HMPREF1863_RS07260

40. 1-hexadecanoyl-sn-glycerol 3-phosphate O-acyltransferase (n-C16:0), EC 2.3.1.51
   1-hexadecanoyl-sn-glycerol 3-phosphate + Palmitoyl-ACP (n-C16:0ACP) → acyl carrier protein + 1,2-dihexadecanoyl-sn-glycerol 3-phosphate  (cytoplasm)
   Genes: HMPREF1863_RS07585

41. Lysophospholipase L1 (2-acylglycerophosphotidate, n-C16:0), EC 3.1.1.5
   1-hexadecanoyl-sn-glycerol 3-phosphate + H2O → Glycerol 3-phosphate + H+ + Hexadecanoate (n-C16:0)  (cytoplasm)
   Genes: HMPREF1863_RS05345

42. glycerol-3-phosphate acyltransferase (C16:1), EC 2.3.1.15
   Glycerol 3-phosphate + cis-hexadec-9-enoyl-[acyl-carrier protein] (n-C16:1) → 1-hexadec-9-enoyl-sn-glycerol 3-phosphate + acyl carrier protein  (cytoplasm)
   Genes: HMPREF1863_RS07780 and HMPREF1863_RS06915

43. 1-hexadec-7-enoyl-sn-glycerol 3-phosphate O-acyltransferase (n-C16:1), EC 2.3.1.51
   1-hexadec-9-enoyl-sn-glycerol 3-phosphate + cis-hexadec-9-enoyl-[acyl-carrier protein] (n-C16:1) → acyl carrier protein + 1,2-dihexadec-9-enoyl-sn-glycerol 3-phosphate  (cytoplasm)
   Genes: HMPREF1863_RS07585

44. CDP-diacylglycerol synthetase (n-C16:1), EC 2.7.7.41
   CTP + H+ + 1,2-dihexadec-9-enoyl-sn-glycerol 3-phosphate → CDP-1,2-dihexadec-9-enoylglycerol + Diphosphate  (cytoplasm)
   Genes: HMPREF1863_RS07345

45. Phosphatidylglycerol synthase (n-C16:1), EC 2.7.8.5
   CDP-1,2-dihexadec-9-enoylglycerol + Glycerol 3-phosphate → CMP + H+ + Phosphatidylglycerophosphate (dihexadec-9-enoyl, n-C16:1)  (cytoplasm)
   Genes: HMPREF1863_RS07260

46. Lysophospholipase L1 (2-acylglycerophosphotidate, n-C16:1), EC 3.1.1.5
   1-hexadec-9-enoyl-sn-glycerol 3-phosphate + H2O → Glycerol 3-phosphate + H+ + Hexadecenoate (n-C16:1)  (cytoplasm)
   Genes: HMPREF1863_RS05345

47. glycerol-3-phosphate acyltransferase (C18:0), EC 2.3.1.15
   Glycerol 3-phosphate + Octadecanoyl-ACP (n-C18:0ACP) → 1-octadecanoyl-sn-glycerol 3-phosphate + acyl carrier protein  (cytoplasm)
   Genes: HMPREF1863_RS06915 and HMPREF1863_RS07780

48. stearoyl-1-acylglycerol-3-phosphate O-acyltransferase, EC 2.3.1.51
   1-octadecanoyl-sn-glycerol 3-phosphate + Stearoyl-CoA (n-C18:0CoA) → CoA + 1,2-dioctadecanoyl-sn-glycerol 3-phosphate  (cytoplasm)
   Genes: HMPREF1863_RS07585

49. CDP-diacylglycerol synthetase (n-C18:0), EC 2.7.7.41
   CTP + H+ + 1,2-dioctadecanoyl-sn-glycerol 3-phosphate → CDP-1,2-dioctadecanoylglycerol + Diphosphate  (cytoplasm)
   Genes: HMPREF1863_RS07345

50. Phosphatidylglycerol synthase (n-C18:0), EC 2.7.8.5
   CDP-1,2-dioctadecanoylglycerol + Glycerol 3-phosphate → CMP + H+ + Phosphatidylglycerophosphate (dioctadecanoyl, n-C18:0)  (cytoplasm)
   Genes: HMPREF1863_RS07260

51. phosphatidylglycerol phosphate phosphatase (n-C18:0), EC 3.1.3.27
   H2O + Phosphatidylglycerophosphate (dioctadecanoyl, n-C18:0) → Phosphatidylglycerol (dioctadecanoyl, n-C18:0) + phosphate  (cytoplasm)

52. Phosphatidylserine syntase (n-C18:0), EC 2.7.8.8
   CDP-1,2-dioctadecanoylglycerol + L-serine → CMP + H+ + phosphatidylserine (dioctadecanoyl, n-C18:0)  (cytoplasm)

53. Phosphatidylserine decarboxylase (n-C18:0), EC 4.1.1.65
   H+ + phosphatidylserine (dioctadecanoyl, n-C18:0) → CO2 + phosphatidylethanolamine (dioctadecanoyl, n-C18:0)  (cytoplasm)

54. Phosphatidate phosphatase (n-C18:0), EC 3.1.3.4
   H2O + 1,2-dioctadecanoyl-sn-glycerol 3-phosphate → 1,2-Diacyl-sn-glycerol (dioctadecanoyl, n-C18:0) + phosphate  (cytoplasm)

55. diacylglycerol kinase (n-C18:0), EC 2.7.1.107
   1,2-Diacyl-sn-glycerol (dioctadecanoyl, n-C18:0) + ATP → ADP + H+ + 1,2-dioctadecanoyl-sn-glycerol 3-phosphate  (cytoplasm)
   Genes: HMPREF1863_RS03255

56. 1-octadecanoyl-sn-glycerol 3-phosphate O-acyltransferase (n-C18:0), EC 2.3.1.51
   1-octadecanoyl-sn-glycerol 3-phosphate + Octadecanoyl-ACP (n-C18:0ACP) → acyl carrier protein + 1,2-dioctadecanoyl-sn-glycerol 3-phosphate  (cytoplasm)
   Genes: HMPREF1863_RS07585

57. Lysophospholipase L1 (2-acylglycerophosphotidate, n-C18:0), EC 3.1.1.5
   1-octadecanoyl-sn-glycerol 3-phosphate + H2O → Glycerol 3-phosphate + H+ + octadecanoate (n-C18:0)  (cytoplasm)
   Genes: HMPREF1863_RS05345

58. glycerol-3-phosphate acyltransferase (C18:1), EC 2.3.1.15
   Glycerol 3-phosphate + cis-octadec-11-enoyl-[acyl-carrier protein] (n-C18:1) → 1-octadec-11-enoyl-sn-glycerol 3-phosphate + acyl carrier protein  (cytoplasm)
   Genes: HMPREF1863_RS07780 and HMPREF1863_RS06915

59. 1-octadec-7-enoyl-sn-glycerol 3-phosphate O-acyltransferase (n-C18:1), EC 2.3.1.51
   1-octadec-11-enoyl-sn-glycerol 3-phosphate + cis-octadec-11-enoyl-[acyl-carrier protein] (n-C18:1) → acyl carrier protein + 1,2-dioctadec-11-enoyl-sn-glycerol 3-phosphate  (cytoplasm)
   Genes: HMPREF1863_RS07585

60. CDP-diacylglycerol synthetase (n-C18:1), EC 2.7.7.41
   CTP + H+ + 1,2-dioctadec-11-enoyl-sn-glycerol 3-phosphate → CDP-1,2-dioctadec-11-enoylglycerol + Diphosphate  (cytoplasm)
   Genes: HMPREF1863_RS07345

61. Phosphatidylglycerol synthase (n-C18:1), EC 2.7.8.5
   CDP-1,2-dioctadec-11-enoylglycerol + Glycerol 3-phosphate → CMP + H+ + Phosphatidylglycerophosphate (dioctadec-11-enoyl, n-C18:1)  (cytoplasm)
   Genes: HMPREF1863_RS07260

62. Lysophospholipase L1 (2-acylglycerophosphotidate, n-C18:1), EC 3.1.1.5
   1-octadec-11-enoyl-sn-glycerol 3-phosphate + H2O → Glycerol 3-phosphate + H+ + octadecenoate (n-C18:1)  (cytoplasm)
   Genes: HMPREF1863_RS05345

63. anteisopentadecanoyl-glycerol-3-phosphate O-acyltransferase, EC 2.3.1.15
   fa4coa,Anteiso-C15:0 CoA Anteisopentadecanoyl-CoA + Glycerol 3-phosphate + H+ → 1-anteisopentadecanoyl-sn-glycerol 3-phosphate (12-methyl-tetradecanoyl, anteiso-C15) + CoA  (cytoplasm)
   Genes: HMPREF1863_RS07780 and HMPREF1863_RS06915

64. anteisopentadecanoyl-1-acylglycerol-3-phosphate O-acyltransferase, EC 2.3.1.51
   1-anteisopentadecanoyl-sn-glycerol 3-phosphate (12-methyl-tetradecanoyl, anteiso-C15) + fa4coa,Anteiso-C15:0 CoA Anteisopentadecanoyl-CoA → CoA + H+ + 1,2-dianteisopentadecanoyl-sn-glycerol 3-phosphate (12-methyl-tetradecanoyl, anteiso-C15)  (cytoplasm)
   Genes: HMPREF1863_RS07585

65. anteisopentadecanoyl-phosphatidate cytidylyltransferase, EC 2.7.7.41
   CTP + H+ + 1,2-dianteisopentadecanoyl-sn-glycerol 3-phosphate (12-methyl-tetradecanoyl, anteiso-C15) → CDP-1,2-dianteisopentadecanoylglycerol (12-methyl-tetradecanoyl, anteiso-C15) + Diphosphate  (cytoplasm)
   Genes: HMPREF1863_RS07345

66. anteisopentadecanoyl-CDPdiacylglycerolsn-glycerol-3-phosphate 3-phosphatidyltransferase, EC 2.7.8.5
   CDP-1,2-dianteisopentadecanoylglycerol (12-methyl-tetradecanoyl, anteiso-C15) + Glycerol 3-phosphate → CMP + H+ + Phosphatidylglycerophosphate (12-methyl-tetradecanoyl, anteiso-C15)  (cytoplasm)
   Genes: HMPREF1863_RS07260

67. anteisoheptadecanoyl-glycerol-3-phosphate O-acyltransferase, EC 2.3.1.15
   fa12coa,Anteiso-C17:0 CoA Anteisoheptadecanoyl-CoA + Glycerol 3-phosphate → 1-anteisoheptadecanoyl-sn-glycerol 3-phosphate (14-methyl-hexadecanoyl, anteiso-C17) + CoA  (cytoplasm)
   Genes: HMPREF1863_RS06915 and HMPREF1863_RS07780

68. anteisoheptadecanoyl-1-acylglycerol-3-phosphate O-acyltransferase, EC 2.3.1.51
   1-anteisoheptadecanoyl-sn-glycerol 3-phosphate (14-methyl-hexadecanoyl, anteiso-C17) + fa12coa,Anteiso-C17:0 CoA Anteisoheptadecanoyl-CoA → CoA + 1,2-dianteisoheptadecanoyl-sn-glycerol 3-phosphate (14-methyl-hexadecanoyl, anteiso-C17)  (cytoplasm)
   Genes: HMPREF1863_RS07585

69. anteisoheptadecanoyl-phosphatidate cytidylyltransferase, EC 2.7.7.41
   CTP + H+ + 1,2-dianteisoheptadecanoyl-sn-glycerol 3-phosphate (14-methyl-hexadecanoyl, anteiso-C17) → CDP-1,2-dianteisoheptadecanoylglycerol (14-methyl-hexadecanoyl, anteiso-C17) + Diphosphate  (cytoplasm)
   Genes: HMPREF1863_RS07345

70. anteisoheptadecanoyl-CDPdiacylglycerolsn-glycerol-3-phosphate 3-phosphatidyltransferase, EC 2.7.8.5
   CDP-1,2-dianteisoheptadecanoylglycerol (14-methyl-hexadecanoyl, anteiso-C17) + Glycerol 3-phosphate → CMP + H+ + Phosphatidylglycerophosphate (14-methyl-hexadecanoyl, anteiso-C17)  (cytoplasm)
   Genes: HMPREF1863_RS07260

71. anteisoheptadecanoyl-Phosphatidylglycerophosphate phosphohydrolase, EC 3.1.3.27
   H2O + Phosphatidylglycerophosphate (14-methyl-hexadecanoyl, anteiso-C17) → Phosphatidylglycerol (14-methyl-hexadecanoyl, anteiso-C17) + phosphate  (cytoplasm)

72. anteisoheptadecanoyl-CDPdiacylglycerol-serine O-phosphatidyltransferase, EC 2.7.8.8
   CDP-1,2-dianteisoheptadecanoylglycerol (14-methyl-hexadecanoyl, anteiso-C17) + L-serine → CMP + H+ + Phosphatidylserine (14-methyl-hexadecanoyl, anteiso-C17)  (cytoplasm)

73. anteisoheptadecanoyl-phosphatidylserine decarboxylase, EC 4.1.1.65
   H+ + Phosphatidylserine (14-methyl-hexadecanoyl, anteiso-C17) → CO2 + Phosphatidylethanolamine (14-methyl-hexadecanoyl, anteiso-C17)  (cytoplasm)

74. anteisoheptadecanoyl-phosphatidic acid phosphatase, EC 3.1.3.4
   H2O + 1,2-dianteisoheptadecanoyl-sn-glycerol 3-phosphate (14-methyl-hexadecanoyl, anteiso-C17) → 1,2-Dianteisoheptadecanoyl-sn-glycerol + phosphate  (cytoplasm)

75. anteisoheptadecanoyl-UDP-glucosyltransferase (monoglucosyl)
   1,2-Dianteisoheptadecanoyl-sn-glycerol + UDPglucose ⇌ H+ + Monoglucosyl-1,2 dianteisoheptadecanoylglycerol + UDP  (cytoplasm)

76. anteisoheptadecanoyl-UDP-glucosyltransferase (diglucosyl)
   Monoglucosyl-1,2 dianteisoheptadecanoylglycerol + UDPglucose ⇌ Diglucosyl-1,2 dianteisoheptadecanoylglycerol + H+ + UDP  (cytoplasm)

77. anteisoheptadecanoyl-Diacylglycerol kinase, EC 2.7.1.107
   1,2-Dianteisoheptadecanoyl-sn-glycerol + ATP → ADP + H+ + 1,2-dianteisoheptadecanoyl-sn-glycerol 3-phosphate (14-methyl-hexadecanoyl, anteiso-C17)  (cytoplasm)
   Genes: HMPREF1863_RS03255

78. isotetradecanoyl-glycerol-3-phosphate O-acyltransferase, EC 2.3.1.15
   Glycerol 3-phosphate + H+ + fa1coa,Iso-C14:0 CoA Isotetradecanoyl-CoA → 1-isotetradecanoyl-sn-glycerol 3-phosphate (12-methyl-tridecanoyl, iso-C14) + CoA  (cytoplasm)
   Genes: HMPREF1863_RS06915 and HMPREF1863_RS07780

79. isotetradecanoyl-1-acylglycerol-3-phosphate O-acyltransferase, EC 2.3.1.51
   1-isotetradecanoyl-sn-glycerol 3-phosphate (12-methyl-tridecanoyl, iso-C14) + fa1coa,Iso-C14:0 CoA Isotetradecanoyl-CoA → CoA + H+ + 1,2-diisotetradecanoyl-sn-glycerol 3-phosphate (12-methyl-tridecanoyl, iso-C14)  (cytoplasm)
   Genes: HMPREF1863_RS07585

80. isotetradecanoyl-phosphatidate cytidylyltransferase, EC 2.7.7.41
   CTP + H+ + 1,2-diisotetradecanoyl-sn-glycerol 3-phosphate (12-methyl-tridecanoyl, iso-C14) → CDP-1,2-diisotetradecanoylglycerol (12-methyl-tridecanoyl, iso-C14) + Diphosphate  (cytoplasm)
   Genes: HMPREF1863_RS07345

81. isotetradecanoyl-CDPdiacylglycerolsn-glycerol-3-phosphate 3-phosphatidyltransferase, EC 2.7.8.5
   CDP-1,2-diisotetradecanoylglycerol (12-methyl-tridecanoyl, iso-C14) + Glycerol 3-phosphate → CMP + H+ + Phosphatidylglycerophosphate (12-methyltridecanoyl, iso-C14)  (cytoplasm)
   Genes: HMPREF1863_RS07260

82. isopentadecanoyl-glycerol-3-phosphate O-acyltransferase, EC 2.3.1.15
   Glycerol 3-phosphate + H+ + fa3coa,Iso-C15:0 CoA Isopentadecanoyl-CoA → 1-isopentadecanoyl-sn-glycerol 3-phosphate (13-methyl-tetradecanoyl, iso-C15) + CoA  (cytoplasm)
   Genes: HMPREF1863_RS06915 and HMPREF1863_RS07780

83. isopentadecanoyl-1-acylglycerol-3-phosphate O-acyltransferase, EC 2.3.1.51
   1-isopentadecanoyl-sn-glycerol 3-phosphate (13-methyl-tetradecanoyl, iso-C15) + fa3coa,Iso-C15:0 CoA Isopentadecanoyl-CoA → CoA + H+ + 1,2-diisopentadecanoyl-sn-glycerol 3-phosphate (13-methyl-tetradecanoyl, iso-C15)  (cytoplasm)
   Genes: HMPREF1863_RS07585

84. isopentadecanoyl-phosphatidate cytidylyltransferase, EC 2.7.7.41
   CTP + H+ + 1,2-diisopentadecanoyl-sn-glycerol 3-phosphate (13-methyl-tetradecanoyl, iso-C15) → CDP-1,2-diisopentadecanoylglycerol (13-methyl-tetradecanoyl, iso-C15) + Diphosphate  (cytoplasm)
   Genes: HMPREF1863_RS07345

85. isopentadecanoyl-CDPdiacylglycerolsn-glycerol-3-phosphate 3-phosphatidyltransferase, EC 2.7.8.5
   CDP-1,2-diisopentadecanoylglycerol (13-methyl-tetradecanoyl, iso-C15) + Glycerol 3-phosphate → CMP + H+ + Phosphatidylglycerophosphate (13-methyltetradecanoyl, iso-C15)  (cytoplasm)
   Genes: HMPREF1863_RS07260

86. isohexadecanoyl-glycerol-3-phosphate O-acyltransferase, EC 2.3.1.15
   Glycerol 3-phosphate + H+ + fa6coa,Iso-C16:0 CoA Isohexadecanoyl-CoA → 1-isohexadecanoyl-sn-glycerol 3-phosphate (14-methyl-pentadecanoyl, iso-C16) + CoA  (cytoplasm)
   Genes: HMPREF1863_RS06915 and HMPREF1863_RS07780

87. isohexadecanoyl-1-acylglycerol-3-phosphate O-acyltransferase, EC 2.3.1.51
   1-isohexadecanoyl-sn-glycerol 3-phosphate (14-methyl-pentadecanoyl, iso-C16) + fa6coa,Iso-C16:0 CoA Isohexadecanoyl-CoA → CoA + H+ + 1,2-diisohexadecanoyl-sn-glycerol 3-phosphate (14-methyl-pentadecanoyl, iso-C16)  (cytoplasm)
   Genes: HMPREF1863_RS07585

88. isohexadecanoyl-phosphatidate cytidylyltransferase, EC 2.7.7.41
   CTP + H+ + 1,2-diisohexadecanoyl-sn-glycerol 3-phosphate (14-methyl-pentadecanoyl, iso-C16) → CDP-1,2-diisohexadecanoylglycerol (14-methyl-pentadecanoyl, iso-C16) + Diphosphate  (cytoplasm)
   Genes: HMPREF1863_RS07345

89. isohexadecanoyl-CDPdiacylglycerolsn-glycerol-3-phosphate 3-phosphatidyltransferase, EC 2.7.8.5
   CDP-1,2-diisohexadecanoylglycerol (14-methyl-pentadecanoyl, iso-C16) + Glycerol 3-phosphate → CMP + H+ + Phosphatidylglycerophosphate (14-methylpentadecanoyl, iso-C16)  (cytoplasm)
   Genes: HMPREF1863_RS07260

90. isoheptadecanoyl-glycerol-3-phosphate O-acyltransferase, EC 2.3.1.15
   Glycerol 3-phosphate + fa11coa, Iso-C17:0 CoA Isoheptadecanoyl-CoA → 1-isoheptadecanoyl-sn-glycerol 3-phosphate (15-methyl-hexadecanoyl, iso-C17) + CoA  (cytoplasm)
   Genes: HMPREF1863_RS06915 and HMPREF1863_RS07780

91. glycerol-3-phosphate cytidylyltransferase, EC 2.7.7.39
   CTP + Glycerol 3-phosphate + H+ → CDPglycerol + Diphosphate  (cytoplasm)

92. Glycerol-3-Phosphate Dehydrogenase (NAD), EC 1.1.1.94
   Glycerol 3-phosphate + NAD+ ⇌ Dihydroxyacetone phosphate + H+ + NADH  (cytoplasm)
   Genes: HMPREF1863_RS07775

93. Alkaline Phosphatase, EC 3.1.3.1
   Dihydroxyacetone phosphate + H2O → glycerone + phosphate  (cytoplasm)
   Genes: HMPREF1863_RS04755

94. glycerol-3-phosphate dehydrogenase (NADP), EC 1.1.1.94
   Glycerol 3-phosphate + NADP+ → Dihydroxyacetone phosphate + H+ + NADPH  (cytoplasm)
   Genes: HMPREF1863_RS07775

95. isoheptadecanoyl-CDPdiacylglycerol-serine O-phosphatidyltransferase, EC 2.7.8.8
   CDP-1,2-diisoheptadecanoylglycerol (15-methyl-hexadecanoyl, iso-C17) + L-serine → CMP + H+ + Phosphatidylserine (15-methyl-hexadecanoyl, iso-C17)  (cytoplasm)

96. isoheptadecanoyl-phosphatidylserine decarboxylase, EC 4.1.1.65
   H+ + Phosphatidylserine (15-methyl-hexadecanoyl, iso-C17) → CO2 + Phosphatidylethanolamine (15-methyl-hexadecanoyl, iso-C17)  (cytoplasm)

97. isoheptadecanoyl-phosphatidic acid phosphatase, EC 3.1.3.4
   H2O + 1,2-diisoheptadecanoyl-sn-glycerol 3-phosphate (15-methyl-hexadecanoyl, iso-C17) → 1,2-Diisoheptadecanoyl-sn-glycerol + phosphate  (cytoplasm)

98. isoheptadecanoyl-Diacylglycerol kinase, EC 2.7.1.107
   1,2-Diisoheptadecanoyl-sn-glycerol + ATP → ADP + H+ + 1,2-diisoheptadecanoyl-sn-glycerol 3-phosphate (15-methyl-hexadecanoyl, iso-C17)  (cytoplasm)
   Genes: HMPREF1863_RS03255

99. diacylglycerol kinase (n-C12:0), EC 2.7.1.107
   1,2-Diacyl-sn-glycerol (didodecanoyl, n-C12:0) + ATP → ADP + H+ + 1,2-didodecanoyl-sn-glycerol 3-phosphate  (cytoplasm)
   Genes: HMPREF1863_RS03255

100. diacylglycerol kinase (n-C14:0), EC 2.7.1.107
   1,2-Diacyl-sn-glycerol (ditetradecanoyl, n-C14:0) + ATP → ADP + H+ + 1,2-ditetradecanoyl-sn-glycerol 3-phosphate  (cytoplasm)
   Genes: HMPREF1863_RS03255

101. diacylglycerol kinase (n-C14:1), EC 2.7.1.107
   1,2-Diacyl-sn-glycerol (ditetradec-7-enoyl, n-C14:1) + ATP → ADP + H+ + 1,2-ditetradec-7-enoyl-sn-glycerol 3-phosphate  (cytoplasm)
   Genes: HMPREF1863_RS03255

102. diacylglycerol kinase (n-C16:0), EC 2.7.1.107
   1,2-Diacyl-sn-glycerol (dihexadecanoyl, n-C16:0) + ATP → ADP + H+ + 1,2-dihexadecanoyl-sn-glycerol 3-phosphate  (cytoplasm)
   Genes: HMPREF1863_RS03255

103. diacylglycerol kinase (n-C16:1), EC 2.7.1.107
   1,2-Diacyl-sn-glycerol (dihexadec-9-enoyl, n-C16:1) + ATP → ADP + H+ + 1,2-dihexadec-9-enoyl-sn-glycerol 3-phosphate  (cytoplasm)
   Genes: HMPREF1863_RS03255

104. diacylglycerol kinase (n-C18:1), EC 2.7.1.107
   1,2-Diacyl-sn-glycerol (dioctadec-11-enoyl, n-C18:1) + ATP → ADP + H+ + 1,2-dioctadec-11-enoyl-sn-glycerol 3-phosphate  (cytoplasm)
   Genes: HMPREF1863_RS03255

105. anteisopentadecanoyl-Diacylglycerol kinase, EC 2.7.1.107
   1,2-Dianteisopentadecanoyl-sn-glycerol + ATP → ADP + H+ + 1,2-dianteisopentadecanoyl-sn-glycerol 3-phosphate (12-methyl-tetradecanoyl, anteiso-C15)  (cytoplasm)
   Genes: HMPREF1863_RS03255

106. isohexadecanoyl-Diacylglycerol kinase, EC 2.7.1.107
   1,2-Diisohexadecanoyl-sn-glycerol + ATP → ADP + H+ + 1,2-diisohexadecanoyl-sn-glycerol 3-phosphate (14-methyl-pentadecanoyl, iso-C16)  (cytoplasm)
   Genes: HMPREF1863_RS03255

107. isopentadecanoyl-Diacylglycerol kinase, EC 2.7.1.107
   1,2-Diisopentadecanoyl-sn-glycerol + ATP → ADP + H+ + 1,2-diisopentadecanoyl-sn-glycerol 3-phosphate (13-methyl-tetradecanoyl, iso-C15)  (cytoplasm)
   Genes: HMPREF1863_RS03255

108. isotetradecanoyl-Diacylglycerol kinase, EC 2.7.1.107
   1,2-Diisotetradecanoyl-sn-glycerol + ATP → ADP + H+ + 1,2-diisotetradecanoyl-sn-glycerol 3-phosphate (12-methyl-tridecanoyl, iso-C14)  (cytoplasm)
   Genes: HMPREF1863_RS03255

109. Lysophospholipase L1 (2-acylglycerophosphoethanolamine, n-C12:0), EC 3.1.1.5
   1-Acyl-sn-glycero-3-phosphoethanolamine (n-C12:0) + H2O → laurate + sn-Glycero-3-phosphoethanolamine + H+  (cytoplasm)
   Genes: HMPREF1863_RS05345

110. Lysophospholipase L1 (2-acylglycerophosphoethanolamine, n-C14:0), EC 3.1.1.5
   1-Acyl-sn-glycero-3-phosphoethanolamine (n-C14:0) + H2O → sn-Glycero-3-phosphoethanolamine + H+ + tetradecanoate (n-C14:0)  (cytoplasm)
   Genes: HMPREF1863_RS05345

111. Lysophospholipase L1 (2-acylglycerophosphoethanolamine, n-C14:1), EC 3.1.1.5
   1-Acyl-sn-glycero-3-phosphoethanolamine (n-C14:1) + H2O → sn-Glycero-3-phosphoethanolamine + H+ + tetradecenoate (n-C14:1)  (cytoplasm)
   Genes: HMPREF1863_RS05345

112. Lysophospholipase L1 (2-acylglycerophosphoethanolamine, n-C16:0), EC 3.1.1.5
   1-Acyl-sn-glycero-3-phosphoethanolamine (n-C16:0) + H2O → sn-Glycero-3-phosphoethanolamine + H+ + Hexadecanoate (n-C16:0)  (cytoplasm)
   Genes: HMPREF1863_RS05345

113. Lysophospholipase L1 (2-acylglycerophosphoethanolamine, n-C16:1), EC 3.1.1.5
   1-Acyl-sn-glycero-3-phosphoethanolamine (n-C16:1) + H2O → sn-Glycero-3-phosphoethanolamine + H+ + Hexadecenoate (n-C16:1)  (cytoplasm)
   Genes: HMPREF1863_RS05345

114. Lysophospholipase L1 (2-acylglycerophosphoethanolamine, n-C18:0), EC 3.1.1.5
   1-Acyl-sn-glycero-3-phosphoethanolamine (n-C18:0) + H2O → sn-Glycero-3-phosphoethanolamine + H+ + octadecanoate (n-C18:0)  (cytoplasm)
   Genes: HMPREF1863_RS05345

115. Lysophospholipase L1 (2-acylglycerophosphoethanolamine, n-C18:1), EC 3.1.1.5
   1-Acyl-sn-glycero-3-phosphoethanolamine (n-C18:1) + H2O → sn-Glycero-3-phosphoethanolamine + H+ + octadecenoate (n-C18:1)  (cytoplasm)
   Genes: HMPREF1863_RS05345

116. Lysophospholipase L1 (2-acylglycerophosphoglycerol, n-C12:0), EC 3.1.1.5
   1-Acyl-sn-glycero-3-phosphoglycerol (n-C12:0) + H2O → laurate + Glycerophosphoglycerol + H+  (cytoplasm)
   Genes: HMPREF1863_RS05345

117. Lysophospholipase L1 (2-acylglycerophosphoglycerol, n-C14:0), EC 3.1.1.5
   1-Acyl-sn-glycero-3-phosphoglycerol (n-C14:0) + H2O → Glycerophosphoglycerol + H+ + tetradecanoate (n-C14:0)  (cytoplasm)
   Genes: HMPREF1863_RS05345

118. Lysophospholipase L1 (2-acylglycerophosphoglycerol, n-C14:1), EC 3.1.1.5
   1-Acyl-sn-glycero-3-phosphoglycerol (n-C14:1) + H2O → Glycerophosphoglycerol + H+ + tetradecenoate (n-C14:1)  (cytoplasm)
   Genes: HMPREF1863_RS05345

119. Lysophospholipase L1 (2-acylglycerophosphoglycerol, n-C16:0), EC 3.1.1.5
   1-Acyl-sn-glycero-3-phosphoglycerol (n-C16:0) + H2O → Glycerophosphoglycerol + H+ + Hexadecanoate (n-C16:0)  (cytoplasm)
   Genes: HMPREF1863_RS05345

120. Lysophospholipase L1 (2-acylglycerophosphoglycerol, n-C16:1), EC 3.1.1.5
   1-Acyl-sn-glycero-3-phosphoglycerol (n-C16:1) + H2O → Glycerophosphoglycerol + H+ + Hexadecenoate (n-C16:1)  (cytoplasm)
   Genes: HMPREF1863_RS05345

121. Lysophospholipase L1 (2-acylglycerophosphoglycerol, n-C18:0), EC 3.1.1.5
   1-Acyl-sn-glycero-3-phosphoglycerol (n-C18:0) + H2O → Glycerophosphoglycerol + H+ + octadecanoate (n-C18:0)  (cytoplasm)
   Genes: HMPREF1863_RS05345

122. Lysophospholipase L1 (2-acylglycerophosphoglycerol, n-C18:1), EC 3.1.1.5
   1-Acyl-sn-glycero-3-phosphoglycerol (n-C18:1) + H2O → Glycerophosphoglycerol + H+ + octadecenoate (n-C18:1)  (cytoplasm)
   Genes: HMPREF1863_RS05345

123. Lysophospholipase L2 (2-acylglycerophosphotidate, n-C12:0), EC 3.1.1.5
   2-dodecanoyl-sn-glycerol 3-phosphate + H2O → laurate + Glycerol 3-phosphate + 2 H+  (cytoplasm)
   Genes: HMPREF1863_RS05345

124. Lysophospholipase L2 (2-acylglycerophosphotidate, n-C14:0), EC 3.1.1.5
   2-tetradecanoyl-sn-glycerol 3-phosphate + H2O → Glycerol 3-phosphate + 2 H+ + tetradecanoate (n-C14:0)  (cytoplasm)
   Genes: HMPREF1863_RS05345

125. Lysophospholipase L2 (2-acylglycerophosphotidate, n-C14:1), EC 3.1.1.5
   2-tetradec-7-enoyl-sn-glycerol 3-phosphate + H2O → Glycerol 3-phosphate + 2 H+ + tetradecenoate (n-C14:1)  (cytoplasm)
   Genes: HMPREF1863_RS05345

126. Lysophospholipase L2 (2-acylglycerophosphotidate, n-C16:0), EC 3.1.1.5
   2-hexadecanoyl-sn-glycerol 3-phosphate + H2O → Glycerol 3-phosphate + 2 H+ + Hexadecanoate (n-C16:0)  (cytoplasm)
   Genes: HMPREF1863_RS05345

127. Lysophospholipase L2 (2-acylglycerophosphotidate, n-C16:1), EC 3.1.1.5
   2-hexadec-9-enoyl-sn-glycerol 3-phosphate + H2O → Glycerol 3-phosphate + 2 H+ + Hexadecenoate (n-C16:1)  (cytoplasm)
   Genes: HMPREF1863_RS05345

128. Lysophospholipase L2 (2-acylglycerophosphotidate, n-C18:0), EC 3.1.1.5
   2-octadecanoyl-sn-glycerol 3-phosphate + H2O → Glycerol 3-phosphate + 2 H+ + octadecanoate (n-C18:0)  (cytoplasm)
   Genes: HMPREF1863_RS05345

129. Lysophospholipase L2 (2-acylglycerophosphotidate, n-C18:1), EC 3.1.1.5
   2-octadec-11-enoyl-sn-glycerol 3-phosphate + H2O → Glycerol 3-phosphate + 2 H+ + octadecenoate (n-C18:1)  (cytoplasm)
   Genes: HMPREF1863_RS05345

130. Lysophospholipase L2 (2-acylglycerophosphoethanolamine, n-C12:0), EC 3.1.1.5
   2-Acyl-sn-glycero-3-phosphoethanolamine (n-C12:0) + H2O → laurate + sn-Glycero-3-phosphoethanolamine + H+  (cytoplasm)
   Genes: HMPREF1863_RS05345

131. Lysophospholipase L2 (2-acylglycerophosphoethanolamine, n-C14:0), EC 3.1.1.5
   2-Acyl-sn-glycero-3-phosphoethanolamine (n-C14:0) + H2O → sn-Glycero-3-phosphoethanolamine + H+ + tetradecanoate (n-C14:0)  (cytoplasm)
   Genes: HMPREF1863_RS05345

132. Lysophospholipase L2 (2-acylglycerophosphoethanolamine, n-C14:1), EC 3.1.1.5
   2-Acyl-sn-glycero-3-phosphoethanolamine (n-C14:1) + H2O → sn-Glycero-3-phosphoethanolamine + H+ + tetradecenoate (n-C14:1)  (cytoplasm)
   Genes: HMPREF1863_RS05345

133. Lysophospholipase L2 (2-acylglycerophosphoethanolamine, n-C16:0), EC 3.1.1.5
   2-Acyl-sn-glycero-3-phosphoethanolamine (n-C16:0) + H2O → sn-Glycero-3-phosphoethanolamine + H+ + Hexadecanoate (n-C16:0)  (cytoplasm)
   Genes: HMPREF1863_RS05345

134. Lysophospholipase L2 (2-acylglycerophosphoethanolamine, n-C16:1), EC 3.1.1.5
   2-Acyl-sn-glycero-3-phosphoethanolamine (n-C16:1) + H2O → sn-Glycero-3-phosphoethanolamine + H+ + Hexadecenoate (n-C16:1)  (cytoplasm)
   Genes: HMPREF1863_RS05345

135. Lysophospholipase L2 (2-acylglycerophosphoethanolamine, n-C18:0), EC 3.1.1.5
   2-Acyl-sn-glycero-3-phosphoethanolamine (n-C18:0) + H2O → sn-Glycero-3-phosphoethanolamine + H+ + octadecanoate (n-C18:0)  (cytoplasm)
   Genes: HMPREF1863_RS05345

136. Lysophospholipase L2 (2-acylglycerophosphoethanolamine, n-C18:1), EC 3.1.1.5
   2-Acyl-sn-glycero-3-phosphoethanolamine (n-C18:1) + H2O → sn-Glycero-3-phosphoethanolamine + H+ + octadecenoate (n-C18:1)  (cytoplasm)
   Genes: HMPREF1863_RS05345

137. Lysophospholipase L2 (2-acylglycerophosphoglycerol, n-C12:0), EC 3.1.1.5
   2-Acyl-sn-glycero-3-phosphoglycerol (n-C12:0) + H2O → laurate + Glycerophosphoglycerol + H+  (cytoplasm)
   Genes: HMPREF1863_RS05345

138. Lysophospholipase L2 (2-acylglycerophosphoglycerol, n-C14:0), EC 3.1.1.5
   2-Acyl-sn-glycero-3-phosphoglycerol (n-C14:0) + H2O → Glycerophosphoglycerol + H+ + tetradecanoate (n-C14:0)  (cytoplasm)
   Genes: HMPREF1863_RS05345

139. Lysophospholipase L2 (2-acylglycerophosphoglycerol, n-C14:1), EC 3.1.1.5
   2-Acyl-sn-glycero-3-phosphoglycerol (n-C14:1) + H2O → Glycerophosphoglycerol + H+ + tetradecenoate (n-C14:1)  (cytoplasm)
   Genes: HMPREF1863_RS05345

140. Lysophospholipase L2 (2-acylglycerophosphoglycerol, n-C16:0), EC 3.1.1.5
   2-Acyl-sn-glycero-3-phosphoglycerol (n-C16:0) + H2O → Glycerophosphoglycerol + H+ + Hexadecanoate (n-C16:0)  (cytoplasm)
   Genes: HMPREF1863_RS05345

141. Lysophospholipase L2 (2-acylglycerophosphoglycerol, n-C16:1), EC 3.1.1.5
   2-Acyl-sn-glycero-3-phosphoglycerol (n-C16:1) + H2O → Glycerophosphoglycerol + H+ + Hexadecenoate (n-C16:1)  (cytoplasm)
   Genes: HMPREF1863_RS05345

142. Lysophospholipase L2 (2-acylglycerophosphoglycerol, n-C18:0), EC 3.1.1.5
   2-Acyl-sn-glycero-3-phosphoglycerol (n-C18:0) + H2O → Glycerophosphoglycerol + H+ + octadecanoate (n-C18:0)  (cytoplasm)
   Genes: HMPREF1863_RS05345

143. Lysophospholipase L2 (2-acylglycerophosphoglycerol, n-C18:1), EC 3.1.1.5
   2-Acyl-sn-glycero-3-phosphoglycerol (n-C18:1) + H2O → Glycerophosphoglycerol + H+ + octadecenoate (n-C18:1)  (cytoplasm)
   Genes: HMPREF1863_RS05345

144. Malonyl-ACP synthase
   Acetoacetyl-ACP + CO2 + CoA → Acetyl-CoA + H+ + Malonyl-[acyl-carrier protein]  (cytoplasm)

Genes: HMPREF1863_RS07585, HMPREF1863_RS04755, HMPREF1863_RS08315, HMPREF1863_RS03255, HMPREF1863_RS07345, HMPREF1863_RS07780, HMPREF1863_RS06915, HMPREF1863_RS07775, HMPREF1863_RS01565, HMPREF1863_RS02190, HMPREF1863_RS01190, HMPREF1863_RS05345, HMPREF1863_RS07260